AGORA2 Acinetobacter baumannii ABNIH5: Vitamin B2 metabolism
Organism: Acinetobacter baumannii ABNIH5
13 reactions and 13 genes.

1. 3,4-Dihydroxy-2-butanone-4-phosphate synthase, EC 4.1.99.12
   D-ribulose 5-phosphate(2-) → 3,4-dihydroxy-2-butanone 4-phosphate + Formate + H+  (cytosol)
   Genes: 1094469.3."2218_6.peg or 1094469.3.2414_6".peg

2. riboflavin synthase, EC 2.5.1.9
   4-(1-D-Ribitylamino)-5-aminouracil + 3,4-dihydroxy-2-butanone 4-phosphate → 6,7-Dimethyl-8-(1-D-ribityl)lumazine + 2 H2O + phosphate  (cytosol)
   Genes: 1094469.3.2217_8.peg

3. riboflavin synthase, EC 2.5.1.9
   2 6,7-Dimethyl-8-(1-D-ribityl)lumazine → 4-(1-D-Ribitylamino)-5-aminouracil + Riboflavin  (cytosol)
   Genes: 1094469.3.3249_10.peg

4. Riboflavin Kinase, EC 2.7.1.26
   ATP + Riboflavin → ADP + FMN + H+  (cytosol)
   Genes: 1094469.3.2763_17_19.peg

5. FMN Adenylyltransferase, EC 2.7.7.2
   ATP + FMN + H+ → FAD + Diphosphate  (cytosol)
   Genes: 1094469.3.2763_17_19.peg

6. FMN reductase, EC 1.5.1.29
   FMN + H+ + NADH → Reduced FMN + NAD+  (cytosol)
   Genes: Acinetobacter_baumannii_ABNIH5__.RAST.CDS.1658

7. diaminohydroxyphosphoribosylaminopryrimidine deaminase (25drapp), EC 3.5.4.26
   2,5-Diamino-6-(ribosylamino)-4-(3H)-pyrimidinone 5-phosphate + H2O + H+ → 5-Amino-6-(5-phosphoribosylamino)uracil + Ammonium  (cytosol)
   Genes: 1094469.3.3251_2_5.peg

8. 5-amino-6-(5-phosphoribosylamino)uracil reductase, EC 1.1.1.193
   5-Amino-6-(5-phosphoribosylamino)uracil + H+ + NADPH → 5-Amino-6-(5-phosphoribitylamino)uracil + NADP+  (cytosol)
   Genes: 1094469.3.3251_2_5.peg

9. pyrimidine phosphatase, EC 3.1.3.-
   5-Amino-6-(5-phosphoribitylamino)uracil + H2O → 4-(1-D-Ribitylamino)-5-aminouracil + phosphate  (cytosol)

10. GTP cyclohydrolase II, EC 3.5.4.25
   GTP + 3 H2O → 2,5-Diamino-6-hydroxy-4-(5-phosphoribosylamino)-pyrimidine + Formate + 2 H+ + Diphosphate  (cytosol)
   Genes: 1094469.3."190.peg or 1094469.3.2218_6".peg

11. diaminohydroxyphosphoribosylaminopyrimidine deaminase, EC 3.5.4.26
   2,5-Diamino-6-hydroxy-4-(5-phosphoribosylamino)-pyrimidine + H2O + H+ → 5-Amino-6-(5-phosphoribosylamino)uracil + Ammonium  (cytosol)
   Genes: Acinetobacter_baumannii_ABNIH5__.RAST.CDS.3351 and Acinetobacter_baumannii_ABNIH5__.RAST.CDS.3351

12. GTP diphosphokinase, EC 2.7.6.5
   ATP + GTP → AMP + Guanosine 3-diphosphate 5-triphosphate + H+  (cytosol)
   Genes: Acinetobacter_baumannii_ABNIH5__.RAST.CDS.800 or Acinetobacter_baumannii_ABNIH5__.RAST.CDS.137

13. 5-Nucleotidase (dTMP), EC 3.1.3.35, 3.1.3.5, 3.1.3.89
   H2O + NMN → phosphate + N-Ribosylnicotinamide  (cytosol)
   Genes: Acinetobacter_baumannii_ABNIH5__.RAST.CDS.397

Genes: 1094469.3.3251_2_5.peg, 1094469.3."2218_6.peg, 1094469.3.2414_6".peg, Acinetobacter_baumannii_ABNIH5__.RAST.CDS.3351, 1094469.3.2763_17_19.peg, Acinetobacter_baumannii_ABNIH5__.RAST.CDS.1658, 1094469.3."190.peg, 1094469.3.2218_6".peg, Acinetobacter_baumannii_ABNIH5__.RAST.CDS.800, Acinetobacter_baumannii_ABNIH5__.RAST.CDS.137, Acinetobacter_baumannii_ABNIH5__.RAST.CDS.397, 1094469.3.2217_8.peg, 1094469.3.3249_10.peg